superpathway of branched chain amino acid biosynthesis in Planococcus faecalis
Subsystem of 1598147.0 (lanl/friendlyNets), a genome-scale metabolic model of Planococcus faecalis. It holds 3 reactions.
The model file names no subsystems; reactions are grouped by the subsystem or pathway that their identifiers have in BiGG, VMH, KEGG or MetaCyc, so a group may be only a fragment of its pathway.

- L-Threonine => 2-Aminobut-2-enoate + H2O in the cytosol. rxn45899_c0, no gene assigned.
- 2-Aminobut-2-enoate => 2-iminiobutanoate in the cytosol. rxn47659_c0, no gene assigned.
- H2O + 2-iminiobutanoate => NH3 + 2-Oxobutyrate in the cytosol. rxn43798_c0 (EC 3.5.99.10), no gene assigned.